Pathway: Biosynthesis of nucleotide sugars - Mycoplasma iguanae
KEGG pathway migu01250
Organism: Mycoplasma iguanae (Prokaryotes > Bacteria > Mycoplasmatota > Mycoplasma)
Derived from the reference map by orthology, which does not show that the pathway is active here.
Only part of this genome's gene assignments is listed here.
Class: Pathway map

Reactions
- alpha-D-Glucose 6-phosphate <=> D-Fructose 6-phosphate (R13199, EC 5.3.1.9). Catalysed by glucose-6-phosphate isomerase: NV226_03100.
